Cardiolipin Biosynthesis CL(a-13:0/18:0/i-19:0/a-25:0) (SMP0239691)

Organism: Homo sapiens
Category: Metabolite Pathway / Metabolic

Reactions among these elements:
1. Dihydroxyacetone phosphate + NADH => Glycerol 3-phosphate + NAD; catalyst: Glycerol-3-phosphate dehydrogenase [NAD(+)], cytoplasmic (GPD1)
2. Anteisotridecanoyl-CoA + Glycerol 3-phosphate => Coenzyme A + LysoPA(a-13:0/0:0); catalyst: Glycerol-3-phosphate acyltransferase (GPAM)

Proteins:
Glycerol-3-phosphate dehydrogenase [NAD(+)], cytoplasmic (GPD1, P21695); 1-Acyl-sn-glycerol-3-phosphate acyltransferase epsilon (AGPAT5, Q9NUQ2); Phosphatidate cytidylyltransferase 2 (CDS2, O95674); CDP-diacylglycerol--glycerol-3-phosphate 3-phosphatidyltransferase, mitochondrial (PGS1, Q32NB8); Phosphatidylglycerophosphatase and protein-tyrosine phosphatase 1 (PTPMT1, Q8WUK0); Cardiolipin synthase (CRLS1, Q9UJA2); Glycerol-3-phosphate acyltransferase

Genes in the diagram:
GPAM

Metabolites:
Anteisotridecanoyl-CoA; CDP-DG(i-19:0/a-25:0); Coenzyme A; Cytidine monophosphate; Cytidine triphosphate; Dihydroxyacetone phosphate; Glycerol 3-phosphate; Hydrogen Ion; LysoPA(a-13:0/0:0); NAD; NADH; PG(16:0/16:0); Phosphate; Pyrophosphate; Stearoyl-CoA; Water

Description:
Cardiolipin (CL) is an important component of the inner mitochondrial membrane where it constitutes about 20% of the total lipid composition. It is essential for the optimal function of numerous enzymes that are involved in mitochondrial energy metabolism (Wikipedia). Cardiolipin biosynthesis occurs mainly in the mitochondria, but there also exists an alternative synthesis route for CDP-diacylglycerol that takes place in the endoplasmic reticulum. This second route may supplement this pathway. All membrane-localized enzymes are coloured dark green in the image. First, dihydroxyacetone phosphate (or glycerone phosphate) from glycolysis is used by the cytosolic enzyme glycerol-3-phosphate dehydrogenase [NAD(+)] to synthesize sn-glycerol 3-phosphate. Second, the mitochondrial outer membrane enzyme glycerol-3-phosphate acyltransferase esterifies an acyl-group to the sn-1 position of sn-glycerol 3-phosphate to form 1-acyl-sn-glycerol 3-phosphate (lysophosphatidic acid or LPA). Third, the enzyme 1-acyl-sn-glycerol-3-phosphate acyltransferase converts LPA into phosphatidic acid (PA or 1,2-diacyl-sn-glycerol 3-phosphate) by esterifying an acyl-group to the sn-2 position of the glycerol backbone. PA is then transferred to the inner mitochondrial membrane to continue cardiolipin synthesis. Fourth, magnesium-dependent phosphatidate cytidylyltransferase catalyzes the conversion of PA into CDP-diacylglycerol. Fifth, CDP-diacylglycerol--glycerol-3-phosphate 3-phosphatidyltransferase synthesizes phosphatidylglycerophosphate (PGP). Sixth, phosphatidylglycerophosphatase and protein-tyrosine phosphatase dephosphorylates PGP to form phosphatidylglycerol (PG). Last, cardiolipin synthase catalyzes the synthesis of cardiolipin by transferring a phosphatidyl group from a second CDP-diacylglycerol to PG. It requires a divalent metal cation cofactor.

References:
PMID 16678169, PMID 21173190, PMID 22409430, PMID 16460752, PMID 24549054, PMID 7772607, PMID 14702039, PMID 17974005